metaCyc (sthiele/pyasp): peptidoglycan biosynthesis III (mycobacteria)
Organism: an organism or community that the file does not name
5 reactions.
The model file names no subsystems; reactions are grouped by the subsystem or pathway that their identifiers have in BiGG, VMH, KEGG or MetaCyc, so a group may be only a fragment of its pathway.

reaction | equation | compartment | EC | gene rule | PMID
RXN-11028 | UDP-N-acetylmuramoyl-L-alanyl-D-glutamyl-meso-2,6-diaminopimelyl-D-alanyl-D-alanine: C41H61N9O28P2 + omega, mono-trans, poly-cis-decaprenyl phosphate: C50H81O4P <-> N-acetylmuramoyl-pentapeptide-diphospho-decaprenol: C82H131N7O23P2 + uridine-5'-phosphate: C9H11N2O9P | CCO-CYTOSOL | - | - | -
RXN-11029 | N-acetylmuramoyl-pentapeptide-diphospho-decaprenol: C82H131N7O23P2 + UDP-alpha-N-acetyl-D-glucosamine: C17H25N3O17P2 <-> H+: H + N-acetylglucosamine--N-acetylmuramyl-(pentapeptide) pyrophosphoryl-decaprenol: C90H144N8O28P2 + UDP: C9H11N2O12P2 | CCO-CYTOSOL | - | - | -
RXN-11301 | 2 N-acetylglucosamine--N-acetylmuramyl-(pentapeptide) pyrophosphoryl-decaprenol: C90H144N8O28P2 <-> H+: H + a peptidoglycan dimer (mycobacteria): C130H206N16O49P2 + omega, mono-trans, poly-cis-decaprenyl diphosphate: C50H81O7P2 | CCO-CYTOSOL | - | - | -
RXN-11030 | 2 a peptidoglycan dimer (mycobacteria): C130H206N16O49P2 + 4 H2O: H2O <-> H+: H + a peptidoglycan with L,D cross-links (mycobacteria): C198H310N28O87P2 + omega, mono-trans, poly-cis-decaprenyl diphosphate: C50H81O7P2 + 4 D-alanine: C3H7NO2 | CCO-CYTOSOL | - | - | -
RXN-11031 | 2 a peptidoglycan dimer (mycobacteria): C130H206N16O49P2 + 4 H2O: H2O <-> H+: H + a peptidoglycan with D,D cross-links (mycobacteria): C198H310N28O87P2 + 4 D-alanine: C3H7NO2 + omega, mono-trans, poly-cis-decaprenyl diphosphate: C50H81O7P2 | CCO-CYTOSOL | - | - | -